One subsystem of AGORA2 Clostridium botulinum A2 str Kyoto, a genome-scale metabolic model of Clostridium botulinum A2 str Kyoto, version 2.01: 7 reactions and 4 genes.

reaction | equation | compartment | EC | gene rule | PMID
Ferrochelatase, Cytosol | Fe2+ + Protoporphyrin -> 2 H+ + Protoheme | cytosol | - | - | -
glutamate-1-semialdehyde aminotransferase | L-Glutamate 1-semialdehyde <-> 5-Amino-4-oxopentanoate | cytosol | 5.4.3.8 | - | -
Porphobilinogen Synthase | 2 5-Amino-4-oxopentanoate -> 2 H2O + H+ + Porphobilinogen | cytosol | 4.2.1.24 | CLM_RS04990 | -
Hydroxymethylbilane Synthase | H2O + 4 Porphobilinogen -> Hydroxymethylbilane + 4 Ammonium | cytosol | 2.5.1.61, 4.3.1.8 | CLM_RS04975 | -
Uroporphyrinogen-Iii Synthase | Hydroxymethylbilane -> H2O + Uroporphyrinogen III | cytosol | 4.2.1.75 | CLM_RS04980 | -
Uroporphyrinogen Decarboxylase (Uroporphyrinogen Iii) | 4 H+ + Uroporphyrinogen III -> 4 CO2 + Coproporphyrinogen III | cytosol | 4.1.1.37 | - | -
Coproporphyrinogen Oxidase (O2 Required) | Coproporphyrinogen III + 2 H+ + O2 -> 2 CO2 + 2 H2O + Protoporphyrinogen IX | cytosol | 1.3.3.3 | CLM_RS15835 | -

Subsystem: Heme synthesis